A KEGG organism pathway
Organism: Bacillus amyloliquefaciens DSM 7 (Prokaryotes > Bacteria > Bacilli > Bacillus)
The steps and any description are KEGG's general ones. This genome's genes are matched to them by orthology.

## Genes
  mutS (BAMF_1776): DNA mismatch repair recognition factor [K03555]
  mutSB (BAMF_2664): putative DNA mismatch repair enzyme [K07456]
  mutL (BAMF_1777): DNA mismatch repair factor [K03572]
  pcrA1 (BAMF_0656): ATP-dependent DNA helicase [K03657; EC 5.6.2.4]
  yjcD (BAMF_1257): putative ATP-dependent DNA helicase [K03657; EC 5.6.2.4]
  helD (BAMF_3192): DNA 3'-5' helicase IV [K03657; EC 5.6.2.4]
  pcrA3 (BAMF_3833): DNA helicase II [K03657; EC 5.6.2.4]
  xseA (BAMF_2334): exodeoxyribonuclease VII (large subunit) [K03601; EC 3.1.11.6]
  xseB (BAMF_2333): exodeoxyribonuclease VII (small subunit) [K03602; EC 3.1.11.6]
  recJ (BAMF_2572): putative single-strand DNA-specific exonuclease [K07462; EC 3.1.-.-]
  ssbB (BAMF_3476): single-strand DNA-binding protein [K03111]
  ssbA (BAMF_3905): single-strand DNA-binding protein [K03111]
  dnaE (BAMF_2726): DNA polymerase III (alpha subunit) [K02337; EC 2.7.7.7]
  polC (BAMF_1730): DNA polymerase III (alpha subunit) [K03763; EC 2.7.7.7]
  dnaN (BAMF_0002): DNA polymerase III (beta subunit) [K02338; EC 2.7.7.7]
  dnaX (BAMF_0020): DNA polymerase III (gamma and tau subunits) [K02343; EC 2.7.7.7]
  holA (BAMF_2453): DNA polymerase III, delta subunit [K02340; EC 2.7.7.7]
  holB (BAMF_0031): DNA polymerase III delta' subunit [K02341; EC 2.7.7.7]
  ligA (BAMF_0657): DNA ligase [K01972; EC 6.5.1.2]

This pathway is Mismatch repair - Bacillus amyloliquefaciens DSM 7.
KEGG pathway bao03430
Class: Genetic Information Processing > Replication and repair

DNA mismatch repair (MMR) is a highly conserved biological pathway that plays a key role in maintaining genomic stability. MMR corrects DNA mismatches generated during DNA replication, thereby preventing mutations from becoming permanent in dividing cells. MMR also suppresses homologous recombination and was recently shown to play a role in DNA damage signaling. Defects in MMR are associated with genome-wide instability, predisposition to certain types of cancer including HNPCC, resistance to certain chemotherapeutic agents, and abnormalities in meiosis and sterility in mammalian systems. The Escherichia coli MMR pathway has been extensively studied and is well characterized. In E. coli, the mismatch-activated MutS-MutL-ATP complex licenses MutH to incise the nearest unmethylated GATC sequence. UvrD and an exonuclease generate a gap. This gap is filled by pol III and DNA ligase. The GATC sites are then methylated by Dam. Several human MMR proteins have been identified based on their homology to E. coli MMR proteins. These include human homologs of MutS and MutL. Although E. coli MutS and MutL proteins are homodimers, human MutS and MutL homologs are heterodimers. The role of hemimethylated dGATC sites as a signal for strand discrimination is not conserved from E. coli to human. Human MMR is presumed to be nick-directed in vivo, and is thought to discriminate daughter and template strands using a strand-specific nick.
